Tryptophan metabolism in Homo sapiens
Subsystem of iHBEC (MSBIDynamics/HMPV-Host-VBOF), a genome-scale metabolic model of Homo sapiens. It holds 14 reactions and 18 genes.
The model file names no subsystems; reactions are grouped by the subsystem or pathway that their identifiers have in BiGG, VMH, KEGG or MetaCyc, so a group may be only a fragment of its pathway.

reaction | equation | compartment | EC | gene rule | PMID
2-oxoadipate shuttle (cytosol/mitochondria) | 2 Oxoadipate [cytosol] + 2-Oxoglutarate [mitochondria] <-> 2 Oxoadipate [mitochondria] + 2-Oxoglutarate [cytosol] | several | - | SLC25A21 | -
Acetyl-CoA C-acetyltransferase | 2 Acetyl-CoA <-> Acetoacetyl-CoA + CoA | cytosol | 2.3.1.9 | ACAT2 | -
Acetyl CoA C acetyltransferase  mitochondrial | 2 Acetyl-CoA <-> Acetoacetyl-CoA + CoA | mitochondria | 2.3.1.9 | (HADHB and HADHA) or ACAT1 | -
3-Hydroxybutanoyl-CoA:NAD+ oxidoreductase, mitochondria | Acetoacetyl-CoA + H+ + NADH <-> (S)-3-Hydroxybutanoyl-CoA + NAD+ | mitochondria | 1.1.1.35 | HADH or (HADHB and HADHA) or HSD17B10 | -
3-Hydroxybutanoyl-CoA hydro-lyase, mitochondria | (S)-3-Hydroxybutanoyl-CoA <-> Crotonoyl-CoA + H2O | mitochondria | 4.2.1.150, 4.2.1.17, 4.2.1.55 | ECHS1 or AUH or (HADHA and HADHB) | -
Glutaryl-CoA dehydrogenase (mitochondria) | FAD + Glutaryl-CoA mitochondria + H+ -> Crotonoyl-CoA + CO2 + FADH2 | mitochondria | 1.3.8.6, 1.3.99.7 | GCDH or GCDH | -
L-Tryptophan,tetrahydrobiopterin:oxygen oxidoreductase (5-hydroxylating) | O2 + Tetrahydrobiopterin + L-Tryptophan -> 5-Hydroxy-L-tryptophan + Tetrahydrobiopterin-4a-carbinolamine | cytosol | - | TPH2 or TPH1 | -
5-Hydroxy-L-tryptophan decarboxy-lyase | 5-Hydroxy-L-tryptophan + H+ -> CO2 + Serotonin | cytosol | 4.1.1.28 | DDC | -
L Tryptophanoxygen 2 3 oxidoreductase  decyclizing | O2 + L-Tryptophan -> L Formylkynurenine | cytosol | 1.13.11.52, 1.13.11.11 | TDO2 | -
N Formyl L kynurenine amidohydrolase | L Formylkynurenine + H2O -> L Kynurenine + Formate + H+ | cytosol | 3.5.1.9 | AFMID | -
Kynurenine 3 monooxygenase | L Kynurenine + H+ + NADPH + O2 -> H2O + 3 Hydroxy L kynurenine + NADP+ | cytosol | 1.14.13.9 | KMO | -
3 Hydroxy L kynurenine hydrolase | H2O + 3 Hydroxy L kynurenine -> 3 Hydroxyanthranilate + L-Alanine | cytosol | 3.7.1.3 | KYNU | -
3 hydroxyanthranilate 3 4 dioxygenase | 3 Hydroxyanthranilate + O2 -> 2 Amino 3 carboxymuconate semialdehyde + H+ | cytosol | 1.13.11.6 | HAAO | -
Quinolinate Synthase  Eukaryotic | 2 Amino 3 carboxymuconate semialdehyde -> H2O + H+ + Quinolinate | cytosol | - | - | -

Genes: SLC25A21, HAAO, DDC, ACAT2, HADHB, HADHA, ACAT1, ECHS1, AUH, AFMID, GCDH, KYNU, HADH, HSD17B10, KMO, TPH2, TPH1, TDO2